iSynCJ816 (knicos/GEM): Sterol biosynthesis
Organism: Synechocystis sp. PCC 6803
6 reactions and 5 genes.

reaction | equation | compartment | EC | gene rule | PMID
DXPS: 1-deoxy-D-xylulose 5-phosphate synthase | D-Glyceraldehyde 3-phosphate + H+ + Pyruvate -> CO2 + 1-Deoxy-D-xylulose 5-phosphate | cytosol | 2.2.1.7 | sll1945 | -
DXPRIi: 1-deoxy-D-xylulose reductoisomerase | 1-Deoxy-D-xylulose 5-phosphate + H+ + NADPH -> 2-C-Methyl-D-erythritol 4-phosphate + NADP+ | cytosol | 1.1.1.267 | sll0019 | -
MEPCT: 2-C-methyl-D-erythritol 4-phosphate cytidylyltransferase | 2-C-Methyl-D-erythritol 4-phosphate + CTP + H+ -> 4-(Cytidine 5''-diphospho)-2-C-methyl-D-erythritol + Diphosphate | cytosol | 2.7.7.60 | slr0951 | -
IPDDI: isopentenyl-diphosphate D-isomerase | Isopentenyl diphosphate <-> Dimethylallyl diphosphate | cytosol | 5.3.3.2 | sll1556 | -
GRTT: geranyltranstransferase | Geranyl diphosphate + Isopentenyl diphosphate -> trans,trans-Farnesyl diphosphate + Diphosphate | cytosol | 2.5.1.10 | slr0739 | -
FRTT: farnesyltranstransferase | trans,trans-Farnesyl diphosphate + Isopentenyl diphosphate -> Geranylgeranyl diphosphate + Diphosphate | cytosol | 2.5.1.29 | slr0739 | -

Genes: sll1945, sll0019, slr0951, sll1556, slr0739